One subsystem of Limosilactobacillus_ingluviei_MAG_01_testmultiplegenomes (TheMEMOLab/SalmonMicrobialGenomeAtlas_SMGA), a genome-scale metabolic model of Limosilactobacillus ingluviei: 11 reactions and 9 genes.

- D-Erythrose 4-phosphate + Water + Phosphoenolpyruvate → 2-Dehydro-3-deoxy-D-arabino-heptonate 7-phosphate + hydrogenphosphate in the cytosol. 3-deoxy-D-arabino-heptulosonate 7-phosphate synthetase (EC 2.5.1.54), encoded by Limosilactobacillus_ingluviei_MAG_01__testmultiplegenomes.RAST.CDS.1057.
- 2-Dehydro-3-deoxy-D-arabino-heptonate 7-phosphate → 3-Dehydroquinate + hydrogenphosphate in the cytosol. 3-dehydroquinate synthase (EC 4.2.3.4), encoded by Limosilactobacillus_ingluviei_MAG_01__testmultiplegenomes.RAST.CDS.1058.
- 3-Dehydroquinate → 3-Dehydroshikimate + Water in the cytosol. 3-dehydroquinate dehydratase, irreversible (EC 4.2.1.10), encoded by Limosilactobacillus_ingluviei_MAG_01__testmultiplegenomes.RAST.CDS.1147.
- 3-Dehydroshikimate + proton + Nicotinamide adenine dinucleotide phosphate - reduced ⇌ Nicotinamide adenine dinucleotide phosphate + Shikimate in the cytosol. shikimate dehydrogenase (EC 1.1.1.25, 1.1.1.282), encoded by Limosilactobacillus_ingluviei_MAG_01__testmultiplegenomes.RAST.CDS.1146.
- Nicotinamide adenine dinucleotide + Shikimate ⇌ 3-Dehydroshikimate + proton + Nicotinamide adenine dinucleotide - reduced in the cytosol. shikimate:NAD+ 3-oxidoreductase, encoded by Limosilactobacillus_ingluviei_MAG_01__testmultiplegenomes.RAST.CDS.1146.
- ATP + Shikimate → ADP + proton + Shikimate 5-phosphate in the cytosol. shikimate kinase (EC 2.7.1.71), encoded by Limosilactobacillus_ingluviei_MAG_01__testmultiplegenomes.RAST.CDS.1153.
- Phosphoenolpyruvate + Shikimate 5-phosphate ⇌ 5-O-(1-Carboxyvinyl)-3-phosphoshikimate + hydrogenphosphate in the cytosol. 3-phosphoshikimate 1-carboxyvinyltransferase (EC 2.5.1.19), encoded by Limosilactobacillus_ingluviei_MAG_01__testmultiplegenomes.RAST.CDS.1151.
- 5-O-(1-Carboxyvinyl)-3-phosphoshikimate → chorismate + hydrogenphosphate in the cytosol. chorismate synthase (EC 4.2.3.5), encoded by Limosilactobacillus_ingluviei_MAG_01__testmultiplegenomes.RAST.CDS.1149.
- Nicotinamide adenine dinucleotide phosphate + Quinate ⇌ 3-Dehydroquinate + proton + Nicotinamide adenine dinucleotide phosphate - reduced in the cytosol. L-quinate:NADP+ 3-oxidoreductase, encoded by Limosilactobacillus_ingluviei_MAG_01__testmultiplegenomes.RAST.CDS.1146.
- Nicotinamide adenine dinucleotide + Quinate ⇌ 3-Dehydroquinate + proton + Nicotinamide adenine dinucleotide - reduced in the cytosol. Quinate:NAD+ 5-oxidoreductase, encoded by Limosilactobacillus_ingluviei_MAG_01__testmultiplegenomes.RAST.CDS.1146.
- 2-Oxoglutarate + L-phenylalanine ⇌ L-glutamate + keto-phenylpyruvate in the cytosol. Phenylalanine Transaminase (EC 2.6.1.1, 2.6.1.5, 2.6.1.57), encoded by Limosilactobacillus_ingluviei_MAG_01__testmultiplegenomes.RAST.CDS.502 or Limosilactobacillus_ingluviei_MAG_01__testmultiplegenomes.RAST.CDS.499.

Subsystem: Phenylalanine metabolism